Cardiolipin Biosynthesis CL(i-12:0/13:0/i-15:0/22:0) (SMP0306250)

Organism: Mus musculus
Category: Metabolite Pathway / Metabolic

Description:
Cardiolipin (CL) is an important component of the inner mitochondrial membrane where it constitutes about 20% of the total lipid composition. It is essential for the optimal function of numerous enzymes that are involved in mitochondrial energy metabolism (Wikipedia). Cardiolipin biosynthesis occurs mainly in the mitochondria, but there also exists an alternative synthesis route for CDP-diacylglycerol that takes place in the endoplasmic reticulum. This second route may supplement this pathway. All membrane-localized enzymes are coloured dark green in the image. First, dihydroxyacetone phosphate (or glycerone phosphate) from glycolysis is used by the cytosolic enzyme glycerol-3-phosphate dehydrogenase [NAD(+)] to synthesize sn-glycerol 3-phosphate. Second, the mitochondrial outer membrane enzyme glycerol-3-phosphate acyltransferase esterifies an acyl-group to the sn-1 position of sn-glycerol 3-phosphate to form 1-acyl-sn-glycerol 3-phosphate (lysophosphatidic acid or LPA). Third, the enzyme 1-acyl-sn-glycerol-3-phosphate acyltransferase converts LPA into phosphatidic acid (PA or 1,2-diacyl-sn-glycerol 3-phosphate) by esterifying an acyl-group to the sn-2 position of the glycerol backbone. PA is then transferred to the inner mitochondrial membrane to continue cardiolipin synthesis. Fourth, magnesium-dependent phosphatidate cytidylyltransferase catalyzes the conversion of PA into CDP-diacylglycerol. Fifth, CDP-diacylglycerol--glycerol-3-phosphate 3-phosphatidyltransferase synthesizes phosphatidylglycerophosphate (PGP). Sixth, phosphatidylglycerophosphatase and protein-tyrosine phosphatase dephosphorylates PGP to form phosphatidylglycerol (PG). Last, cardiolipin synthase catalyzes the synthesis of cardiolipin by transferring a phosphatidyl group from a second CDP-diacylglycerol to PG. It requires a divalent metal cation cofactor.

Reactions among these elements:
1. Dihydroxyacetone phosphate + NADH => Glycerol 3-phosphate + NAD; catalyst: Glycerol-3-phosphate dehydrogenase [NAD(+)], cytoplasmic (Gpd1)
2. Isododecanoyl-CoA + Glycerol 3-phosphate => Coenzyme A + LysoPA(i-12:0/0:0); catalyst: Glycerol-3-phosphate acyltransferase

Proteins:
Glycerol-3-phosphate dehydrogenase [NAD(+)], cytoplasmic (Gpd1, P13707); Glycerol-3-phosphate dehydrogenase [NAD(+)], cytoplasmic (Gpd1, Q5DTS5); 1-Acyl-sn-glycerol-3-phosphate acyltransferase epsilon (Agpat5, Q9D1E8); 1-acyl-sn-glycerol-3-phosphate acyltransferase epsilon (Agpat5, Q8CGN6); Phosphatidate cytidylyltransferase 2 (Cds2, Q99L43); Phosphatidate cytidylyltransferase 2 (Cds2, Q6NSU1); CDP-diacylglycerol--glycerol-3-phosphate 3-phosphatidyltransferase, mitochondrial (Pgs1, Q8BHF7); CDP-diacylglycerol--glycerol-3-phosphate 3-phosphatidyltransferase, mitochondrial (Pgs1, Q8R4R7); Phosphatidylglycerophosphatase and protein-tyrosine phosphatase 1 (Ptpmt1, Q66GT5); Phosphatidylglycerophosphatase and protein-tyrosine phosphatase 1 (Ptpmt1, Q9D622); Glycerol-3-phosphate acyltransferase; Cardiolipin synthase

Genes in the diagram:
Gpam, Crls1

Metabolites:
Coenzyme A; Cytidine monophosphate; Cytidine triphosphate; Dihydroxyacetone phosphate; Glycerol 3-phosphate; Hydrogen Ion; Isododecanoyl-CoA; LysoPA(i-12:0/0:0); NAD; NADH; PG(16:0/16:0); Phosphate; Pyrophosphate; Tridecanoyl-CoA; Water

References:
PMID 3027100, PMID 3755721, PMID 3015943, PMID 1721057, PMID 16682971, PMID 16141072